One subsystem of AGORA2 Enterococcus faecalis B69486, a genome-scale metabolic model of Enterococcus faecalis B69486, version 2.01: 21 reactions and 17 genes.

- ATP + 2-deoxy-D-ribose => 2-deoxy-D-ribose 5-phosphate(2-) + ADP + H+ in the cytosol. Deoxyribokinase (EC 2.7.1.15), encoded by Q99_RS19875. Rhea 30874; KEGG R02750; MetaNetX MNXR97781.
- 2-deoxy-D-ribose 5-phosphate(2-) <=> Acetaldehyde + Glyceraldehyde 3-phosphate in the cytosol. 2-Deoxy-D-ribose-5-phosphate acetaldehyde-lyase (EC 4.1.2.4), encoded by Q99_RS18105. MetaNetX MNXR50871.
- alpha-D-Ribose 5-phosphate + D-xylulose 5-phosphate(2-) <=> Glyceraldehyde 3-phosphate + Sedoheptulose 7-phosphate in the cytosol. Transketolase (EC 2.2.1.1), encoded by 1151189.3.1185_42.peg. MetaNetX MNXR104868.
- D-Erythrose 4-phosphate + D-xylulose 5-phosphate(2-) <=> D-Fructose 6-phosphate + Glyceraldehyde 3-phosphate in the cytosol. Transketolase (EC 2.2.1.1), encoded by 1151189.3.1185_42.peg. KEGG R01830; MetaNetX MNXR104869.
- ATP + Sedoheptulose 7-phosphate => ADP + H+ + Sedoheptulose 1,7-bisphosphate in the cytosol. ATPSedoheptulose 7-phosphate 1-phosphotransferase (EC 2.7.1.11), encoded by Q99_RS12985. MetaNetX MNXR4174.
- Sedoheptulose 1,7-bisphosphate <=> Dihydroxyacetone phosphate + D-Erythrose 4-phosphate in the cytosol. Sedoheptulose 1,7-bisphosphate D-glyceraldehyde-3-phosphate-lyase (EC 4.1.2.13), encoded by Q99_RS12260. MetaNetX MNXR2186.
- 2-Deoxy-D-ribose 1-phosphate <=> 2-deoxy-D-ribose 5-phosphate(2-) in the cytosol. 2-Deoxy-D-Ribose 1-Phosphate 1, 5-Phosphomutase Ec:5.4.2.7, encoded by Q99_RS18145. MetaNetX MNXR4396.
- D-Glucose 6-phosphate + NADP+ => 6-phospho-D-glucono-1,5-lactone + H+ + NADPH in the cytosol. glucose 6-phosphate dehydrogenase, encoded by Q99_RS13190.
- 6-phospho-D-glucono-1,5-lactone + H2O => 6-Phospho-D-gluconate + H+ in the cytosol. 6-Phosphogluconolactonase (EC 3.1.1.31), encoded by 1151189.3.857_32.peg. Rhea 12559; KEGG R02035; MetaNetX MNXR102539.
- 6-Phospho-D-gluconate => 2-Dehydro-3-deoxy-D-gluconate 6-phosphate + H2O in the cytosol. 6-phosphogluconate dehydratase (EC 4.2.1.12), no gene assigned. MetaNetX MNXR1874.
- 2-Dehydro-3-deoxy-D-gluconate 6-phosphate => Glyceraldehyde 3-phosphate + Pyruvate in the cytosol. 2-dehydro-3-deoxy-phosphogluconate aldolase (EC 4.1.2.14), no gene assigned.
- 6-Phospho-D-gluconate + NADP+ => CO2 + NADPH + D-ribulose 5-phosphate(2-) in the cytosol. Phosphogluconate Dehydrogenase (EC 1.1.1.351, 1.1.1.44), encoded by 1151189.3.1705_18.peg or 1151189.3.2915_18.peg. Rhea 10119; KEGG R01528; MetaNetX MNXR100389.
- D-ribulose 5-phosphate(2-) <=> D-xylulose 5-phosphate(2-) in the cytosol. Ribulose 5-Phosphate 3-Epimerase (EC 5.1.3.1), encoded by Q99_RS19125. KEGG R01529; MetaNetX MNXR104083.
- alpha-D-Ribose 5-phosphate <=> D-ribulose 5-phosphate(2-) in the cytosol. Ribose-5-Phosphate Isomerase (EC 5.3.1.6), encoded by Q99_RS18195. MetaNetX MNXR104084.
- D-glucose [extracellular space] + H2O [extracellular space] + Ubiquinone-8 [cytosol] => D-gluconate [extracellular space] + H+ [extracellular space] + Ubiquinol-8 [cytosol]. Glucose dehydrogenase (ubiquinone-8 as acceptor), no gene assigned. MetaNetX MNXR94190.
- D-gluconate => 2-Dehydro-3-deoxy-D-gluconate + H2O in the cytosol. Gluconate dehydratase (EC 4.2.1.39), encoded by Q99_RS15480. MetaNetX MNXR7637.
- ATP + D-gluconate => 6-Phospho-D-gluconate + ADP + H+ in the cytosol. gluconokinase (EC 2.7.1.12), encoded by Q99_RS16920. Rhea 19436; KEGG R01737; MetaNetX MNXR100390.
- alpha-D-Ribose 1-phosphate <=> alpha-D-Ribose 5-phosphate in the cytosol. Phosphopentomutase (EC 5.4.2.-, 5.4.2.2, 5.4.2.7), encoded by Q99_RS18145. MetaNetX MNXR103115.
- ATP + alpha-D-Ribose 5-phosphate <=> AMP + H+ + 5-Phospho-alpha-D-ribose 1-diphosphate in the cytosol. Phosphoribosylpyrophosphate Synthetase (EC 2.7.6.1), encoded by Q99_RS18930 or Q99_RS07850. MetaNetX MNXR103215.
- ATP + D-ribose => ADP + H+ + alpha-D-Ribose 5-phosphate in the cytosol. Ribokinase (EC 2.7.1.15), encoded by Q99_RS19875. MetaNetX MNXR103431.
- ATP + D-xylulose => ADP + H+ + D-xylulose 5-phosphate(2-) in the cytosol. Xylulokinase (EC 2.7.1.17), encoded by Q99_RS15530. KEGG R01639; MetaNetX MNXR105255.

Subsystem: Pentose phosphate pathway